BiGGr 562_50217: Pyruvate metabolism
Organism: Escherichia coli (genome 562.50217)
9 reactions and 34 genes.
The model file names no subsystems; reactions are grouped by the subsystem or pathway that their identifiers have in BiGG, VMH, KEGG or MetaCyc, so a group may be only a fragment of its pathway.

reaction | equation | compartment | EC | gene rule | PMID
ACKr: acetate kinase | acetate + ATP(4-) <-> acetyl phosphate(2-) + ADP(3-) | cytosol | 2.7.2.1, 2.7.2.15 | CPHJICIB_03070 or CPHJICIB_03613 or CPHJICIB_02206 | -
PTAr: phosphotransacetylase | acetyl-CoA(4-) + phosphate <-> acetyl phosphate(2-) + coenzyme A(4-) | cytosol | 2.3.1.8 | CPHJICIB_03069 or CPHJICIB_02871 | -
ACALD: acetaldehyde dehydrogenase (acetylating) | acetaldehyde + coenzyme A(4-) + NAD(1-) <-> acetyl-CoA(4-) + hydron + NADH(2-) | cytosol | 1.2.1.10 | CPHJICIB_00542 or CPHJICIB_04210 | -
ALCD2x: alcohol dehydrogenase (ethanol) | ethanol + NAD(1-) <-> acetaldehyde + hydron + NADH(2-) | cytosol | 1.1.1.1, 1.1.1.71 | CPHJICIB_04210 or CPHJICIB_03963 | -
OAADC: oxaloacetate decarboxylase | hydron + oxaloacetate(2-) -> CO2 + pyruvate | cytosol | 1.1.1.38, 1.1.1.40, 4.1.1.3 | CPHJICIB_03612 | -
PFL: pyruvate formate lyase | coenzyme A(4-) + pyruvate -> acetyl-CoA(4-) + formate | cytosol | 2.3.1.54 | (CPHJICIB_04527 and CPHJICIB_04526) or (CPHJICIB_04527 and CPHJICIB_02207) or (CPHJICIB_01354 and CPHJICIB_01353) or (CPHJICIB_04527 and CPHJICIB_04526 and CPHJICIB_02741) | -
FHL: Formate-hydrogen lyase | formate + hydron -> CO2 + dihydrogen | cytosol | - | (CPHJICIB_01217 and CPHJICIB_02834 and CPHJICIB_02836 and CPHJICIB_02838 and CPHJICIB_02843 and CPHJICIB_02842 and CPHJICIB_02837 and CPHJICIB_02833 and CPHJICIB_02835 and CPHJICIB_02840 and CPHJICIB_02844) or (CPHJICIB_01217 and CPHJICIB_02620 and CPHJICIB_02619 and CPHJICIB_02618 and CPHJICIB_02622 and CPHJICIB_02621 and CPHJICIB_02623) | - Closed in the default model.
LDH_D: D-lactate dehydrogenase | (R)-lactate + NAD(1-) <-> hydron + NADH(2-) + pyruvate | cytosol | 1.1.1.28 | CPHJICIB_04056 | -
ACS: acetyl-CoA synthetase | acetate + ATP(4-) + coenzyme A(4-) -> acetyl-CoA(4-) + adenosine 5'-monophosphate(2-) + diphosphate(3-) | cytosol | 6.2.1.1 | CPHJICIB_01228 | -

Genes: CPHJICIB_00542, CPHJICIB_04210, CPHJICIB_01228, CPHJICIB_04527, CPHJICIB_04526, CPHJICIB_02207, CPHJICIB_01354, CPHJICIB_01353, CPHJICIB_02741, CPHJICIB_03069, CPHJICIB_02871, CPHJICIB_03070, CPHJICIB_03613, CPHJICIB_02206, CPHJICIB_03963, CPHJICIB_03612, CPHJICIB_01217, CPHJICIB_02834, CPHJICIB_02836, CPHJICIB_02838, CPHJICIB_02843, CPHJICIB_02842, CPHJICIB_02837, CPHJICIB_02833, CPHJICIB_02835, CPHJICIB_02840, CPHJICIB_02844, CPHJICIB_02620, CPHJICIB_02619, CPHJICIB_02618, CPHJICIB_02622, CPHJICIB_02621, CPHJICIB_02623, CPHJICIB_04056